One subsystem of Model Exported from COBRA Toolbox (hongzhonglu/yeast_GEM_multi_omics_analysis), a genome-scale metabolic model of Saccharomyces cerevisiae S288C: 6 reactions and 3 genes.

1. H+ transport, mitochondrion-mitochondrial membrane
   H+ (s_0799) <-> H+ (s_3094)  (cytoplasm)

2. glycerol 3-phosphate transport, mitochondrion-mitochondrial membrane
   glycerol 3-phosphate (s_0770) <-> glycerol 3-phosphate (s_3218)  (cytoplasm)

3. CMP transport, mitochondrion-mitochondrial membrane
   CMP (s_0528) <-> CMP (s_3219)  (cytoplasm)
   Genes: RIM2

4. CTP transport, mitochondrion-mitochondrial membrane
   CTP (s_0541) <-> CTP (s_3093)  (cytoplasm)
   Genes: RIM2

5. phosphate transport, mitochondrion-mitochondrial membrane
   phosphate (s_1326) <-> phosphate (s_3228)  (cytoplasm)
   Genes: PIC2 or MIR1

6. diphosphate transport, mitochondrion-mitochondrial membrane
   diphosphate (s_0636) <-> diphosphate (s_3095)  (cytoplasm)

Subsystem: Transport [m, mm]